Glycerolipid metabolism in Lacticaseibacillus paracasei subsp. paracasei Lpp120
Subsystem of Lactobacillus paracasei subsp. paracasei Lpp120 (Tjmoutinho/Lactobacillus), a genome-scale metabolic model of Lacticaseibacillus paracasei subsp. paracasei Lpp120. It holds 3 reactions and 6 genes.
The model file names no subsystems; reactions are grouped by the subsystem or pathway that their identifiers have in BiGG, VMH, KEGG or MetaCyc, so a group may be only a fragment of its pathway.

reaction | equation | compartment | EC | gene rule | PMID
rxn00762_c: glycerol:NAD+ 2-oxidoreductase | NAD + Glycerol <=> NADH + H+ + Glycerone | cytosol | 1.1.1.6 | 1256223_._3_._peg_._1470 or 1256223_._3_._peg_._1470 | -
rxn00615_c: ATP:glycerol 3-phosphotransferase | ATP + Glycerol <=> ADP + H+ + Glycerol-3-phosphate | cytosol | 2.7.1.30 | 1256223_._3_._peg_._1846 or 1256223_._3_._peg_._2643 or 1256223_._3_._peg_._273 | -
rxn00763_c: Glycerol:NAD+ oxidoreductase | NAD + Glycerol <=> NADH + H+ + D-Glyceraldehyde | cytosol | 1.1.1.-, 1.1.1.1, 1.1.1.21 | 1256223_._3_._peg_._1803 or 1256223_._3_._peg_._771 | -